One subsystem of AGORA2 Salmonella enterica subsp enterica serovar Agona str SH10GFN094, a genome-scale metabolic model of Salmonella enterica subsp enterica serovar Agona str SH10GFN094, version 2.01: 3 reactions and 4 genes.

- H2O + Se-Adenosylselenohomocysteine → Adenosine + Selenohomocysteine in the cytosol. Se-Adenosylselenohomocysteine Hydrolase (EC 3.3.1.1), encoded by WP_001007164.1.
- ATP + H2O + Selenide → AMP + phosphate + Selenophosphate in the cytosol. Selenophosphate Synthase (EC 2.7.9.3), encoded by F515_RS40750 or WP_000434528.1.
- Selenophosphate + L-Seryl-tRNA(Sec) → H+ + phosphate + L-Selenocysteinyl-tRNA(Sec) in the cytosol. selenocysteine synthase (EC 2.9.1.1), encoded by WP_000933973.1.

Genes: WP_001007164.1, WP_000933973.1, F515_RS40750, WP_000434528.1

Subsystem: Selenoamino acid metabolism